model (mjenior/Klebsiella_2021): Oxidative Phosphorylation
Organism: Klebsiella pneumoniae subsp. pneumoniae MGH 78578
5 reactions and 21 genes.
The model file names no subsystems; reactions are grouped by the subsystem or pathway that their identifiers have in BiGG, VMH, KEGG or MetaCyc, so a group may be only a fragment of its pathway.

1. ATP synthase (four protons for one ATP) (periplasm) (ATPS4rpp), EC 3.6.3.14
   ADP C10H12N5O10P2 [cytosol] + 4 H+ [periplasm] + Phosphate [cytosol] => ATP C10H12N5O13P3 [cytosol] + H2O [cytosol] + 3 H+ [cytosol]
   Genes: (atpF and atpD and atpI and atpA and atpB and atpG and atpE and atpH and atpC) or (atpF and atpD and atpA and atpB and atpG and atpE and atpH and atpC)

2. Cytochrome oxidase bo3 (ubiquinol-8: 4 protons) (periplasm) (CYTBO3_4pp)
   4 H+ [cytosol] + 0.5 O2 [cytosol] + Ubiquinol-8 [cytosol] => H2O [cytosol] + 4 H+ [periplasm] + Ubiquinone-8 [cytosol]
   Genes: cyoD and cyoA and cyoC and cyoB

3. Polyphosphate kinase (PPK)
   ADP C10H12N5O10P2 + Diphosphate => ATP C10H12N5O13P3 + Phosphate  (cytosol)
   Genes: ppk

4. Succinate dehydrogenase (irreversible) (SUCDi)
   Ubiquinone-8 + Succinate => Fumarate + Ubiquinol-8  (cytosol)
   Genes: sdhB and sdhD and sdhC and sdhA

5. Thioredoxin reductase (NADPH) (TRDR), EC 1.8.1.9, 1.6.4.5
   H+ + NADPH + Oxidized thioredoxin => NADP+ + Reduced thioredoxin  (cytosol)
   Genes: (trxB and trxA) or trxC

Genes: atpF, atpD, atpI, atpA, atpB, atpG, atpE, atpH, atpC, cyoD, cyoA, cyoC, cyoB, ppk, sdhB, sdhD, sdhC, sdhA, trxB, trxA, trxC